Fluorobenzoate degradation in Stenotrophomonas maltophilia JV3
Subsystem of Path2Models BMID000000141498, a genome-scale metabolic model of Stenotrophomonas maltophilia JV3. It holds 2 reactions and 1 gene.
The model assigns no subsystems; reactions are grouped by the KEGG pathway of their KEGG reaction, so a group may be only a fragment of its pathway. Arrows are two-way because the pipeline did not curate directions.

- H2O + 4-Fluoromuconolactone <-> 2 H(+) + maleylacetate + fluoride in the intracellular. 4-fluoromuconolactone lactonohydrolase (EC 3.1.1.45), encoded by BurJV3_2901.
- H2O + 5-Fluoromuconolactone <-> 2 H(+) + maleylacetate + fluoride in the intracellular. 5-fluoromuconolactone lactonohydrolase (EC 3.1.1.45), encoded by BurJV3_2901.